KBase model GCF_001583415.1: Porphyrin and chlorophyll metabolism
Organism: Mycolicibacterium phlei
36 reactions and 25 genes.
The model file names no subsystems; reactions are grouped by the subsystem or pathway that their identifiers have in BiGG, VMH, KEGG or MetaCyc, so a group may be only a fragment of its pathway.

1. Uroporphyrinogen I carboxy-lyase, EC 4.1.1.37
   4 H+ + UroporphyrinogenI <=> 4 CO2 + CoproporphyrinogenI  (cytosol)
   Genes: MPHLCCUG_RS15095
   KEGG R04972

2. S-Adenosyl-L-methionine:precorrin-4 C20-methyltransferase, EC 2.1.1.130
   S-Adenosyl-L-methionine + Precorrin 2 <=> S-Adenosyl-homocysteine + H+ + Precorrin 3A  (cytosol)
   Genes: MPHLCCUG_RS13210
   KEGG R03948

3. Precorrin 5 <=> Precorrin 6X, EC 2.1.1.152
   H2O + S-Adenosyl-L-methionine + Precorrin 5 <=> S-Adenosyl-homocysteine + Acetate + 2 H+ + Precorrin 6A  (cytosol)
   Genes: MPHLCCUG_RS04450
   KEGG R05219

4. cobalt-precorrin-4 methyltransferase, EC 2.1.1.133
   S-Adenosyl-L-methionine + Cobalt-precorrin 4 <=> S-Adenosyl-homocysteine + H+ + Cobalt-precorrin 5  (cytosol)
   Genes: MPHLCCUG_RS13225
   KEGG R05810

5. S-adenosyl-L-methionine:precorrin-4 C11 methyltransferase, EC 2.1.1.133
   S-Adenosyl-L-methionine + Precorrin 4 <=> S-Adenosyl-homocysteine + H+ + Precorrin 5  (cytosol)
   Genes: MPHLCCUG_RS13225
   KEGG R05181

6. S-Adenosyl-L-methionine:precorrin-3B C17-methyltransferase, EC 2.1.1.131
   S-Adenosyl-L-methionine + Precorrin 3B <=> S-Adenosyl-homocysteine + 2 H+ + Precorrin 4  (cytosol)
   Genes: MPHLCCUG_RS13210
   KEGG R05180

7. precorrin-3B C17-methyltransferase, EC 2.1.1.131
   S-Adenosyl-L-methionine + Cobalt-precorrin 3 <=> S-Adenosyl-homocysteine + Cobalt-precorrin 4  (cytosol)
   Genes: MPHLCCUG_RS13210
   KEGG R05809

8. 5-aminolevulinate hydro-lyase (adding 5-aminolevulinate and cyclizing; porphobilinogen-forming), EC 4.2.1.24
   2 5-Aminolevulinate => 2 H2O + H+ + Porphobilinogen  (cytosol)
   Genes: MPHLCCUG_RS22000
   KEGG R00036

9. porphobilinogen:(4-[2-carboxyethyl]-3-[carboxymethyl]pyrrol-2-yl)methyltransferase (hydrolysing), EC 2.5.1.61, 4.3.1.8
   H2O + 4 Porphobilinogen => 4 NH3 + Hydroxymethylbilane  (cytosol)
   Genes: MPHLCCUG_RS22010
   KEGG R00084

10. Hydroxymethylbilane hydro-lyase(cyclizing), EC 4.2.1.75
   Hydroxymethylbilane <=> H2O + UroporphyrinogenIII  (cytosol)
   Genes: MPHLCCUG_RS22005
   KEGG R03165

11. Uroporphyrinogen-III carboxy-lyase, EC 4.1.1.37
   4 H+ + UroporphyrinogenIII <=> 4 CO2 + CoproporphyrinogenIII  (cytosol)
   Genes: MPHLCCUG_RS15095
   KEGG R03197

12. Coproporphyrinogen:oxygen oxidoreductase(decarboxylating), EC 1.3.3.3
   O2 + 2 H+ + CoproporphyrinogenIII <=> 2 H2O + 2 CO2 + ProtoporphyrinogenIX  (cytosol)
   Genes: MPHLCCUG_RS17150
   KEGG R03220

13. Protoporphyrinogen-IX:oxygen oxidoreductase, EC 1.3.3.4
   3 O2 + 2 ProtoporphyrinogenIX <=> 6 H2O + 2 Protoporphyrin  (cytosol)
   Genes: MPHLCCUG_RS15090
   KEGG R03222

14. protoheme ferro-lyase (protoporphyrin-forming), EC 4.99.1.1
   Protoporphyrin + Fe2+ <=> Heme + 2 H+  (cytosol)
   Genes: MPHLCCUG_RS14010
   KEGG R00310

15. protoheme IX farnesyltransferase, EC 2.5.1.-
   H2O + Heme + Farnesyldiphosphate <=> PPi + H+ + hemeO  (cytosol)
   Genes: MPHLCCUG_RS14180
   KEGG R07411

16. L-threonine-O-3-phosphate carboxy-lyase, EC 4.1.1.81
   H+ + L-Threonine phosphate => CO2 + (R)-1-Aminopropan-2-yl phosphate  (cytosol)
   Genes: MPHLCCUG_RS16545
   KEGG R06530

17. adenosylcobyric acid:(R)-1-aminopropan-2-yl phosphate ligase, EC 6.3.1.10
   ATP + (R)-1-Aminopropan-2-yl phosphate + Adenosylcobyric acid <=> ADP + Phosphate + H+ + Adenosyl cobinamide phosphate  (cytosol)
   Genes: MPHLCCUG_RS16565
   KEGG R06529

18. Adenosyl cobinamide kinase, EC 2.7.1.156
   ATP + Adenosyl cobinamide <=> ADP + H+ + Adenosyl cobinamide phosphate  (cytosol)
   Genes: MPHLCCUG_RS16360
   KEGG R05221

19. Adenosyl cobinamide phosphate guanyltransferase, EC 2.7.7.62
   GTP + Adenosyl cobinamide phosphate <=> PPi + H+ + Adenosylcobinamide-GDP  (cytosol)
   Genes: MPHLCCUG_RS16360
   KEGG R05222

20. Adenosylcobalamin 5'-phosphate synthase, EC 2.7.8.26
   alpha-Ribazole + Adenosylcobinamide-GDP <=> H+ + GMP + Calomide  (cytosol)
   Genes: MPHLCCUG_RS16370
   KEGG R05223

21. rxn04413, EC 2.7.1.156
   GTP + Adenosyl cobinamide <=> GDP + H+ + Adenosyl cobinamide phosphate  (cytosol)
   Genes: MPHLCCUG_RS16360
   KEGG R06558

22. (S)-4-Amino-5-oxopentanoate 4,5-aminomutase, EC 5.4.3.8
   5-Aminolevulinate <=> L-Glutamate1-semialdehyde  (cytosol)
   Genes: MPHLCCUG_RS21920
   KEGG R02272

23. L-glutamate-semialdehyde: NADP+ oxidoreductase(L-glutamyl-tRNA(Glu)-forming), EC 1.2.1.70
   NADPH + H+ + L-Glutamyl-tRNA-Glu <=> NADP + L-Glutamate1-semialdehyde + tRNA-Glu  (cytosol)
   Genes: MPHLCCUG_RS22015
   KEGG R04109

24. L-Glutamate:tRNA(Glu) ligase (AMP-forming), EC 6.1.1.17, 6.1.1.24
   ATP + L-Glutamate + tRNA-Glu => PPi + AMP + H+ + L-Glutamyl-tRNA-Glu  (cytosol)
   Genes: MPHLCCUG_RS10050
   KEGG R05578

25. precorrin-8X methylmutase, EC 5.4.1.2, 5.4.99.60
   2 H+ + Cobalt-precorrin 8 <=> Cobyrinate  (cytosol)
   Genes: MPHLCCUG_RS13205
   KEGG R05814

26. cob(II)yrinic acid-a,c-diamide:FMN oxidoreductase, EC 1.16.8.1
   FMNH2 + 2 Cob(II)yrinate diamide <=> FMN + 3 H+ + 2 Cob(I)yrinate diamide  (cytosol)
   Genes: MPHLCCUG_RS02360
   KEGG R05218

27. ATP:cob(I)yrinic acid-a,c-diamide Cobeta-adenosyltransferase, EC 2.5.1.17
   ATP + H+ + Cob(I)yrinate diamide <=> Triphosphate + Adenosyl cobyrinate diamide  (cytosol)
   Genes: MPHLCCUG_RS15725
   KEGG R05220

28. ATP:cobinamide Cobeta-adenosyltransferase, EC 2.5.1.17
   ATP + H+ + Cobinamide <=> Triphosphate + Adenosyl cobinamide  (cytosol)
   Genes: MPHLCCUG_RS15725
   KEGG R07268

29. adenosylcobyric acid:(R)-1-aminopropan-2-ol ligase (ADP-forming), EC 6.3.1.10
   ATP + 1-Aminopropan-2-ol + Adenosylcobyric acid <=> ADP + Phosphate + H+ + Adenosyl cobinamide  (cytosol)
   Genes: MPHLCCUG_RS16565
   KEGG R07302

30. adenosylcobyric acid synthase (glutamine-hydrolysing), EC 6.3.5.10
   4 H2O + 4 ATP + 4 L-Glutamine + Adenosyl cobyrinate diamide <=> 4 ADP + 4 Phosphate + 4 L-Glutamate + 4 H+ + Adenosylcobyric acid  (cytosol)
   Genes: MPHLCCUG_RS10840
   KEGG R05225

31. Fe(II):oxygen oxidoreductase, EC 1.16.3.1
   O2 + 4 H+ + 4 Fe2+ <=> 2 H2O + 4 fe3  (cytosol)
   Genes: MPHLCCUG_RS00680 and MPHLCCUG_RS13585
   KEGG R00078

32. Nicotinate-nucleotide:dimethylbenzimidazole phospho-D-ribosyltransferase, EC 2.4.2.21
   Nicotinate ribonucleotide + Dimethylbenzimidazole <=> H+ + Niacin + alpha-Ribazole 5'-phosphate  (cytosol)
   Genes: MPHLCCUG_RS16365
   KEGG R04148

33. alpha-ribazole 5-phosphate phosphatase, EC 3.1.3.73
   H2O + alpha-Ribazole 5'-phosphate => Phosphate + alpha-Ribazole  (cytosol)
   KEGG R04594

34. Precorrin 8X 11,12-methylmutase, EC 5.4.1.2, 5.4.99.61
   3 H+ + Precorrin 8 <=> Hydrogenobyrinate  (cytosol)
   Genes: MPHLCCUG_RS13205
   KEGG R05177

35. S-Adenosyl-L-methionine:uroporphyrin-III C-methyltransferase, EC 1.3.1.76
   NAD + Precorrin 2 => NADH + 2 H+ + Sirohydrochlorin  (cytosol)
   KEGG R03947

36. S-Adenosyl-L-methionine:uroporphyrin-III C-methyltransferase, EC 4.99.1.4
   Sirohydrochlorin + Fe2+ => 2 H+ + Siroheme  (cytosol)
   KEGG R02864

Genes: MPHLCCUG_RS04450, MPHLCCUG_RS15095, MPHLCCUG_RS13225, MPHLCCUG_RS16565, MPHLCCUG_RS13210, MPHLCCUG_RS22010, MPHLCCUG_RS22005, MPHLCCUG_RS15725, MPHLCCUG_RS10050, MPHLCCUG_RS22000, MPHLCCUG_RS16545, MPHLCCUG_RS16360, MPHLCCUG_RS21920, MPHLCCUG_RS10840, MPHLCCUG_RS13205, MPHLCCUG_RS14180, MPHLCCUG_RS02360, MPHLCCUG_RS17150, MPHLCCUG_RS16370, MPHLCCUG_RS15090, MPHLCCUG_RS00680, MPHLCCUG_RS13585, MPHLCCUG_RS16365, MPHLCCUG_RS22015, MPHLCCUG_RS14010